The Consensus Genome-Scale Metabolic Model of Yeast (hongzhonglu/digital_cell_course): Porphyrin and chlorophyll metabolism
Organism: Saccharomyces cerevisiae S288C
11 reactions and 19 genes.

- H+ + L-glycine + succinyl-CoA → 5-aminolevulinate + CO2 + CoA in the mitochondrion. 5-aminolevulinate synthase (EC 2.3.1.37), encoded by HEM1 [YDR232W]. KEGG R00830; MetaNetX MNXR95695.
- 2 5-aminolevulinate → H+ + 2 H2O + porphobilinogen in the cytoplasm. porphobilinogen synthase (EC 4.2.1.24), encoded by HEM2 [YGL040C]. KEGG R00036; MetaNetX MNXR103095.
- H2O + 4 porphobilinogen → 4 ammonium + preuroporphyrinogen in the cytoplasm. hydroxymethylbilane synthase (EC 2.5.1.61), encoded by HEM3 [YDL205C]. KEGG R00084; MetaNetX MNXR100658.
- preuroporphyrinogen → H2O + uroporphyrinogen III in the cytoplasm. uroporphyrinogen-III synthase (EC 4.2.1.75), encoded by HEM4 [YOR278W]. KEGG R03165; MetaNetX MNXR105139.
- 4 H+ + uroporphyrinogen III → 4 CO2 + coproporphyrinogen III in the cytoplasm. uroporphyrinogen decarboxylase (uroporphyrinogen III) (EC 4.1.1.37), encoded by HEM12 [YDR047W]. KEGG R03197; MetaNetX MNXR105140.
- coproporphyrinogen III + 2 H+ + oxygen → 2 CO2 + 2 H2O + protoporphyrinogen in the cytoplasm. coproporphyrinogen oxidase (O2 required) (EC 1.3.3.3), encoded by HEM13 [YDR044W]. KEGG R03220; MetaNetX MNXR96880.
- 3 oxygen + 2 protoporphyrinogen → 6 H2O + 2 protoporphyrin in the mitochondrion. protoporphyrinogen oxidase (EC 1.3.3.4), encoded by HEM14 [YER014W]. KEGG R03222; MetaNetX MNXR103132.
- iron(2+) + protoporphyrin → ferroheme b + 2 H+ in the mitochondrion. ferrochelatase (EC 4.99.1.1), encoded by HEM15 [YOR176W]. KEGG R00310; MetaNetX MNXR99471.
- farnesyl diphosphate + ferroheme b + H2O → diphosphate + heme o in the mitochondrion. Heme O synthase (EC 2.5.1.-), encoded by COX10 [YPL172C]. PMID 11788607. KEGG R07411; MetaNetX MNXR100596.
- heme o + NADH + oxygen → H2O + heme a + NAD in the mitochondrion. heme O monooxygenase (EC 1.18.1.6), encoded by COX15 [YER141W] or (ARH1 [YDR376W] and YAH1 [YPL252C]). PMID 11788607. MetaNetX MNXR100595.
- NADPH [cytoplasm] + 2 iron(3+) [extracellular] ⇌ H+ [cytoplasm] + 2 iron(2+) [cytoplasm] + NADP(+) [cytoplasm]. Fe(II):NADP+ oxidoreductase (EC 1.16.1.7), encoded by FRE8 [YLR047C] or FRE2 [YKL220C] or FRE1 [YLR214W] or FRE4 [YNR060W] or FRE7 [YOL152W] or FRE3 [YOR381W] or FRE5 [YOR384W]. KEGG R09541; MetaNetX MNXR112960. added after new annotation (PR #142)